Reactions with no subsystem in Moraxella catarrhalis BBH18 (part 2 of 2)
Subsystem of KBase model GCF_000092265.1, a genome-scale metabolic model of Moraxella catarrhalis BBH18. It holds 199 reactions and 159 genes.

- NADPH + H+ + 15-methyl-3-oxo-hexa-decanoyl-ACP <-> NADP + 15-methyl-3-hydroxy-hexa-decanoyl-ACP in the cytosol. 15-methyl-3-oxo-hexa-decanoyl-ACP:NADP+ oxidoreductase (EC 1.1.1.0), encoded by MCR_RS02145 and MCR_RS06995.
- 15-methyl-3-hydroxy-hexa-decanoyl-ACP -> H2O + 15-methyl-trans-hexa-dec-2-enoyl-ACP in the cytosol. 15-methyl-3-hydroxy-hexa-decanoyl-ACP hydro-lyase (EC 4.2.1.0), no gene assigned.
- NADH + H+ + 15-methyl-trans-hexa-dec-2-enoyl-ACP -> NAD + 15-methyl-hexa-decanoyl-ACP in the cytosol. 15-methyl-trans-hexa-dec-2-enoyl-ACP:NAD+ oxidoreductase (A-specific) (EC 1.3.1.0), encoded by MCR_RS04895.
- NADPH + H+ + 4-methyl-3-oxo-pentanoyl-ACP <-> NADP + 4-methyl-3-hydroxy-pentanoyl-ACP in the cytosol. 4-methyl-3-oxo-pentanoyl-ACP:NADP+ oxidoreductase (EC 1.1.1.0), encoded by MCR_RS02145 and MCR_RS06995.
- NADPH + H+ + 4-methyl-3-oxo-hexanoyl-ACP <-> NADP + 4-methyl-3-hydroxy-hexanoyl-ACP in the cytosol. 4-methyl-3-oxo-hexanoyl-ACP:NADP+ oxidoreductase (EC 1.1.1.0), encoded by MCR_RS02145 and MCR_RS06995.
- 4-methyl-3-hydroxy-hexanoyl-ACP -> H2O + 4-methyl-trans-hex-2-enoyl-ACP in the cytosol. 4-methyl-3-hydroxy-hexanoyl-ACP hydro-lyase (EC 4.2.1.0), no gene assigned.
- NADH + H+ + 4-methyl-trans-hex-2-enoyl-ACP -> NAD + 4-methyl-hexanoyl-ACP in the cytosol. 4-methyl-trans-hex-2-enoyl-ACP:NAD+ oxidoreductase (A-specific) (EC 1.3.1.0), encoded by MCR_RS04895.
- Malonyl-acyl-carrierprotein- + 4-methyl-hexanoyl-ACP -> CO2 + ACP + 6-methyl-3-oxo-octanoyl-ACP in the cytosol. 4-methyl-hexanoyl-ACP:malonyl-[acyl-carrier-protein] C-acyltransferase (decarboxylating) (EC 2.3.1.0), encoded by MCR_RS03940 and MCR_RS08330.
- NADPH + H+ + 6-methyl-3-oxo-octanoyl-ACP <-> NADP + 6-methyl-3-hydroxy-octanoyl-ACP in the cytosol. 6-methyl-3-oxo-octanoyl-ACP:NADP+ oxidoreductase (EC 1.1.1.0), encoded by MCR_RS02145 and MCR_RS06995.
- 6-methyl-3-hydroxy-octanoyl-ACP -> H2O + 6-methyl-trans-oct-2-enoyl-ACP in the cytosol. 6-methyl-3-hydroxy-octanoyl-ACP hydro-lyase (EC 4.2.1.0), no gene assigned.
- NADH + H+ + 6-methyl-trans-oct-2-enoyl-ACP -> NAD + 6-methyl-octanoyl-ACP in the cytosol. 6-methyl-trans-oct-2-enoyl-ACP:NAD+ oxidoreductase (A-specific) (EC 1.3.1.0), encoded by MCR_RS04895.
- Malonyl-acyl-carrierprotein- + 6-methyl-octanoyl-ACP -> CO2 + ACP + 8-methyl-3-oxo-decanoyl-ACP in the cytosol. 6-methyl-octanoyl-ACP:malonyl-[acyl-carrier-protein] C-acyltransferase (decarboxylating) (EC 2.3.1.0), encoded by MCR_RS03940 and MCR_RS08330.
- NADPH + H+ + 8-methyl-3-oxo-decanoyl-ACP <-> NADP + 8-methyl-3-hydroxy-decanoyl-ACP in the cytosol. 8-methyl-3-oxo-decanoyl-ACP:NADP+ oxidoreductase (EC 1.1.1.0), encoded by MCR_RS02145 and MCR_RS06995.
- 8-methyl-3-hydroxy-decanoyl-ACP -> H2O + 8-methyl-trans-dec-2-enoyl-ACP in the cytosol. 8-methyl-3-hydroxy-decanoyl-ACP hydro-lyase (EC 4.2.1.0), no gene assigned.
- NADH + H+ + 8-methyl-trans-dec-2-enoyl-ACP -> NAD + 8-methyl-decanoyl-ACP in the cytosol. 8-methyl-trans-dec-2-enoyl-ACP:NAD+ oxidoreductase (A-specific) (EC 1.3.1.0), encoded by MCR_RS04895.
- Malonyl-acyl-carrierprotein- + 8-methyl-decanoyl-ACP -> CO2 + ACP + 10-methyl-3-oxo-dodecanoyl-ACP in the cytosol. 8-methyl-decanoyl-ACP:malonyl-[acyl-carrier-protein] C-acyltransferase (decarboxylating) (EC 2.3.1.0), encoded by MCR_RS03940 and MCR_RS08330.
- NADPH + H+ + 10-methyl-3-oxo-dodecanoyl-ACP <-> NADP + 10-methyl-3-hydroxy-dodecanoyl-ACP in the cytosol. 10-methyl-3-oxo-dodecanoyl-ACP:NADP+ oxidoreductase (EC 1.1.1.0), encoded by MCR_RS02145 and MCR_RS06995.
- 10-methyl-3-hydroxy-dodecanoyl-ACP -> H2O + 10-methyl-trans-dodec-2-enoyl-ACP in the cytosol. 10-methyl-3-hydroxy-dodecanoyl-ACP hydro-lyase (EC 4.2.1.0), no gene assigned.
- NADH + H+ + 10-methyl-trans-dodec-2-enoyl-ACP -> NAD + 10-methyl-dodecanoyl-ACP in the cytosol. 10-methyl-trans-dodec-2-enoyl-ACP:NAD+ oxidoreductase (A-specific) (EC 1.3.1.0), encoded by MCR_RS04895.
- Malonyl-acyl-carrierprotein- + 10-methyl-dodecanoyl-ACP -> CO2 + ACP + 12-methyl-3-oxo-tetra-decanoyl-ACP in the cytosol. 10-methyl-dodecanoyl-ACP:malonyl-[acyl-carrier-protein] C-acyltransferase (decarboxylating) (EC 2.3.1.0), encoded by MCR_RS03940 and MCR_RS08330.
- NADPH + H+ + 12-methyl-3-oxo-tetra-decanoyl-ACP <-> NADP + 12-methyl-3-hydroxy-tetra-decanoyl-ACP in the cytosol. 12-methyl-3-oxo-tetra-decanoyl-ACP:NADP+ oxidoreductase (EC 1.1.1.0), encoded by MCR_RS02145 and MCR_RS06995.
- 12-methyl-3-hydroxy-tetra-decanoyl-ACP -> H2O + 12-methyl-trans-tetra-dec-2-enoyl-ACP in the cytosol. 12-methyl-3-hydroxy-tetra-decanoyl-ACP hydro-lyase (EC 4.2.1.0), no gene assigned.
- NADH + H+ + 12-methyl-trans-tetra-dec-2-enoyl-ACP -> NAD + 12-methyl-tetra-decanoyl-ACP in the cytosol. 12-methyl-trans-tetra-dec-2-enoyl-ACP:NAD+ oxidoreductase (A-specific) (EC 1.3.1.0), encoded by MCR_RS04895.
- Malonyl-acyl-carrierprotein- + 12-methyl-tetra-decanoyl-ACP -> CO2 + ACP + 14-methyl-3-oxo-hexa-decanoyl-ACP in the cytosol. 12-methyl-tetra-decanoyl-ACP:malonyl-[acyl-carrier-protein] C-acyltransferase (decarboxylating) (EC 2.3.1.0), encoded by MCR_RS03940 and MCR_RS08330.
- NADPH + H+ + 14-methyl-3-oxo-hexa-decanoyl-ACP <-> NADP + 14-methyl-3-hydroxy-hexa-decanoyl-ACP in the cytosol. 14-methyl-3-oxo-hexa-decanoyl-ACP:NADP+ oxidoreductase (EC 1.1.1.0), encoded by MCR_RS02145 and MCR_RS06995.
- 14-methyl-3-hydroxy-hexa-decanoyl-ACP -> H2O + 14-methyl-trans-hexa-dec-2-enoyl-ACP in the cytosol. 14-methyl-3-hydroxy-hexa-decanoyl-ACP hydro-lyase (EC 4.2.1.0), no gene assigned.
- NADH + H+ + 14-methyl-trans-hexa-dec-2-enoyl-ACP -> NAD + 14-methyl-hexa-decanoyl-ACP in the cytosol. 14-methyl-trans-hexa-dec-2-enoyl-ACP:NAD+ oxidoreductase (A-specific) (EC 1.3.1.0), encoded by MCR_RS04895.
- Citrate <-> Isocitrate in the cytosol. citrate hydroxymutase (EC 4.2.1.3), encoded by MCR_RS01835.
- NAD + (S,S)-2,3-Butanediol <-> NADH + H+ + (S)-Acetoin in the cytosol. (S,S)-Butane-2,3-diol:NAD+ oxidoreductase, encoded by MCR_RS07465.
- -> DNA replication in the cytosol. DNA replication, encoded by MCR_RS01620 and MCR_RS03875 and MCR_RS01275 and MCR_RS07580 and MCR_RS08380 and MCR_RS04620 and MCR_RS03880 and MCR_RS00025 and MCR_RS00010 and MCR_RS07550 and MCR_RS05855 and MCR_RS00770 and MCR_RS05330 and MCR_RS02660 and MCR_RS04805 and MCR_RS04790 and MCR_RS03750 and MCR_RS00015 and MCR_RS07745.
- H2O + gly-asp-L <-> Glycine + L-Aspartate in the cytosol. aminopeptidase (EC 3.4.13.18), encoded by MCR_RS06865 or MCR_RS08210 or MCR_RS06220 or MCR_RS00935.
- H2O + Gly-Phe <-> Glycine + L-Phenylalanine in the cytosol. Gly-Phe aminopeptidase (EC 3.4.11.2), encoded by MCR_RS06865 or MCR_RS08210 or MCR_RS06220 or MCR_RS00935.
- H2O + L-alanylglycine <-> Glycine + L-Alanine in the cytosol. aminopeptidase (EC 3.4.13.18), encoded by MCR_RS06865 or MCR_RS08210 or MCR_RS06220 or MCR_RS00935.
- H2O + Gly-Tyr <-> Glycine + L-Tyrosine in the cytosol. Gly-Try aminopeptidase (EC 3.4.11.2), encoded by MCR_RS06865 or MCR_RS08210 or MCR_RS06220 or MCR_RS00935.
- H2O + Gly-Gln <-> Glycine + L-Glutamine in the cytosol. aminopeptidase (EC 3.4.13.18), encoded by MCR_RS06865 or MCR_RS08210 or MCR_RS06220 or MCR_RS00935.
- H2O + Gly-Cys <-> Glycine + L-Cysteine in the cytosol. Gly-Cys aminopeptidase (EC 3.4.11.2), encoded by MCR_RS06865 or MCR_RS08210 or MCR_RS06220 or MCR_RS00935.
- H2O + gly-glu-L <-> L-Glutamate + Glycine in the cytosol. methionyl aminopeptidase, encoded by MCR_RS06865 or MCR_RS08210 or MCR_RS06220 or MCR_RS00935.
- ATP + L-Glutamate + 10-Formyltetrahydrofolate -> ADP + Phosphate + H+ + 10-Formyl-THF-L-glutamate in the cytosol. 10-Formyltetrahydrofolate:L-glutamate ligase (ADP-forming) (EC 6.3.2.12, 6.3.2.17), encoded by MCR_RS06420.
- H2O + ala-L-glu-L <-> L-Glutamate + L-Alanine in the cytosol. methionyl aminopeptidase, encoded by MCR_RS06865 or MCR_RS08210 or MCR_RS06220 or MCR_RS00935.
- 2-Oxoglutarate + 4-Hydroxy-L-glutamate <-> L-Glutamate + 4-Hydroxy-2-oxoglutarate in the cytosol. 4-Hydroxy-L-glutamate:2-oxoglutarate aminotransferase (EC 2.6.1.23), encoded by MCR_RS05100.
- H2O + ala-L-Thr-L <-> L-Alanine + L-Threonine in the cytosol. methionyl aminopeptidase, encoded by MCR_RS06865 or MCR_RS08210 or MCR_RS06220 or MCR_RS00935.
- H2O + Ala-Gln <-> L-Alanine + L-Glutamine in the cytosol. aminopeptidase (EC 3.4.13.18), encoded by MCR_RS06865 or MCR_RS08210 or MCR_RS06220 or MCR_RS00935.
- H2O + ala-L-asp-L <-> L-Alanine + L-Aspartate in the cytosol. aminopeptidase (EC 3.4.13.18), encoded by MCR_RS06865 or MCR_RS08210 or MCR_RS06220 or MCR_RS00935.
- H2O + Ala-His <-> L-Alanine + L-Histidine in the cytosol. aminopeptidase (EC 3.4.13.18), encoded by MCR_RS06865 or MCR_RS08210 or MCR_RS06220 or MCR_RS00935.
- H2O + H+ + met-L-ala-L <-> L-Alanine + L-Methionine in the cytosol. methionyl aminopeptidase, encoded by MCR_RS06865 or MCR_RS08210 or MCR_RS06220 or MCR_RS00935.
- H2O + Gly-Met <-> Glycine + L-Methionine in the cytosol. aminopeptidase (EC 3.4.13.18), encoded by MCR_RS06865 or MCR_RS08210 or MCR_RS06220 or MCR_RS00935.
- H2O + Gly-Leu <-> Glycine + L-Leucine in the cytosol. Gly-Leu aminopeptidase (EC 3.4.11.2), encoded by MCR_RS06865 or MCR_RS08210 or MCR_RS06220 or MCR_RS00935.
- H2O + gly-asn-L <-> Glycine + L-Asparagine in the cytosol. methionyl aminopeptidase, encoded by MCR_RS06865 or MCR_RS08210 or MCR_RS06220 or MCR_RS00935.
- NAD + TTP <-> NADP + H+ + dTDP in the cytosol. NAD kinase (dTTP) (EC 2.7.1.23), encoded by MCR_RS02865.
- H2O + gly-pro-L -> Glycine + L-Proline in the cytosol. methionyl aminopeptidase, encoded by MCR_RS06865 or MCR_RS08210 or MCR_RS06220 or MCR_RS00935.
- O2 + 2 2-Methylbutyryl-CoA -> 2 H2O + 2 Tiglyl-CoA in the cytosol. (S)-2-methylbutanoyl-CoA:oxygen 2,3-oxidoreductase (EC 1.3.99.2), encoded by MCR_RS00200.
- ATP + CoA + fa4 -> PPi + AMP + fa4coa in the cytosol. FACOAL150(anteiso) (EC 6.2.1.3), encoded by MCR_RS06280 and MCR_RS06275.
- ATP + H2CO3 + AIR -> ADP + Phosphate + H+ + 5'-Phosphoribosyl-4-carboxy-5-aminoimidazole in the cytosol. NCAIR synthetase and NCAIR mutase, encoded by MCR_RS01925 and MCR_RS01930.
- NADH + H+ + 14-methyl-trans-pentadec-2-enoyl-ACP -> NAD + 14-methyl-pentadecanoyl-ACP in the cytosol. 14-methyl-trans-pentadec-2-enoyl-ACP:NAD+ oxidoreductase (A-specific) (EC 1.3.1.0), encoded by MCR_RS04895.
- H2O + AIR <-> 0.5 O2 + Phosphate + H+ + Glycolaldehyde + Toxopyrimidine in the cytosol. 4-amino-5-hydroxymethyl-2-methylpyrimidine synthetase, encoded by MCR_RS00070.
- Acetyl-CoA + Carboxybiotin-carboxyl-carrier protein -> Malonyl-CoA + Holo-[carboxylase] in the cytosol. Acetyl-CoA:carbon-dioxide ligase (ADP-forming) (EC 6.4.1.2), encoded by MCR_RS06430 and MCR_RS07290.
- NADH + H+ + 10-methyl-trans-undec-2-enoyl-ACP -> NAD + 10-methyl-undecanoyl-ACP in the cytosol. 10-methyl-trans-undec-2-enoyl-ACP:NAD+ oxidoreductase (A-specific) (EC 1.3.1.0), encoded by MCR_RS04895.
- Malonyl-acyl-carrierprotein- + 10-methyl-undecanoyl-ACP -> CO2 + ACP + 12-methyl-3-oxo-tridecanoyl-ACP in the cytosol. 10-methyl-undecanoyl-ACP:malonyl-[acyl-carrier-protein] C-acyltransferase (decarboxylating) (EC 2.3.1.0), encoded by MCR_RS03940 and MCR_RS08330.
- NADPH + H+ + 12-methyl-3-oxo-tridecanoyl-ACP <-> NADP + 12-methyl-3-hydroxy-tridecanoyl-ACP in the cytosol. 12-methyl-3-oxo-tridecanoyl-ACP:NADP+ oxidoreductase (EC 1.1.1.0), encoded by MCR_RS02145 and MCR_RS06995.
- NADH + H+ + 6-methyl-trans-hept-2-enoyl-ACP -> NAD + 6-methyl-heptanoyl-ACP in the cytosol. 6-methyl-trans-hept-2-enoyl-ACP:NAD+ oxidoreductase (A-specific) (EC 1.3.1.0), encoded by MCR_RS04895.
- Malonyl-acyl-carrierprotein- + 6-methyl-heptanoyl-ACP -> CO2 + ACP + 8-methyl-3-oxo-nonanoyl-ACP in the cytosol. 6-methyl-heptanoyl-ACP:malonyl-[acyl-carrier-protein] C-acyltransferase (decarboxylating) (EC 2.3.1.0), encoded by MCR_RS03940 and MCR_RS08330.
- NADPH + H+ + 8-methyl-3-oxo-nonanoyl-ACP <-> NADP + 8-methyl-3-hydroxy-nonanoyl-ACP in the cytosol. 8-methyl-3-oxo-nonanoyl-ACP:NADP+ oxidoreductase (EC 1.1.1.0), encoded by MCR_RS02145 and MCR_RS06995.
- H+ + dATP + GMP <-> GDP + dADP in the cytosol. guanylate kinase (GMP:dATP), encoded by MCR_RS01650.
- -> RNA transcription in the cytosol. RNA transcription, encoded by MCR_RS01200 and MCR_RS04510 and MCR_RS07030 and MCR_RS03995 and MCR_RS03070 and MCR_RS01195 and MCR_RS07990 and MCR_RS01820 and MCR_RS07655 and MCR_RS02115.
- O2 + 4 H+ + 4 Cytochrome c2+ <-> 2 H2O + 4 Cytochrome c3+ in the cytosol. Ferrocytochrome-c:oxygen oxidoreductase (EC 1.7.2.1, 1.9.3.1), encoded by MCR_RS05970 or MCR_RS05975 or MCR_RS05980 or MCR_RS05985.
- H2O + NAD + Aminoacetaldehyde -> NADH + Glycine + 2 H+ in the cytosol. aldehyde dehydrogenase (aminoacetaldehyde, NAD), encoded by MCR_RS02560 and MCR_RS02555.
- H2O + Ala-Leu -> L-Alanine + L-Leucine in the cytosol. aminopeptidase (EC 3.4.13.18), encoded by MCR_RS06865 or MCR_RS08210 or MCR_RS06220 or MCR_RS00935.
- ATP + CoA + fa12 -> PPi + AMP + fa12coa in the cytosol. FACOAL170(anteiso) (EC 6.2.1.3), encoded by MCR_RS06280 and MCR_RS06275.
- O2 + 2-Octaprenyl-6-methoxyphenol -> H2O + 2-Octaprenyl-6-methoxy-1,4-benzoquinone in the cytosol. 2-octaprenyl-6-methoxyphenol hydroxylase, encoded by MCR_RS05685.
- -> Protein biosynthesis in the cytosol. Protein biosynthesis, encoded by MCR_RS01190 and MCR_RS08550 and MCR_RS07230 and MCR_RS07170 and MCR_RS05755 and MCR_RS07005 and MCR_RS07145 and MCR_RS07110 and MCR_RS01180 and MCR_RS07080 and MCR_RS01030 and MCR_RS07070 and MCR_RS08600 and MCR_RS07405 and MCR_RS00635 and MCR_RS06700 and MCR_RS02690 and MCR_RS06125 and MCR_RS07055 and MCR_RS01280 and MCR_RS02650 and MCR_RS07035 and MCR_RS03885 and MCR_RS07175 and MCR_RS05760 and MCR_RS08050 and MCR_RS08455 and MCR_RS00605 and MCR_RS07040 and MCR_RS07155 and MCR_RS06325 and MCR_RS05845 and MCR_RS07105 and MCR_RS06320 and MCR_RS01825 and MCR_RS07150 and MCR_RS01025 and MCR_RS04815 and MCR_RS07120 and MCR_RS00005 and MCR_RS01185 and MCR_RS01810 and MCR_RS07140 and MCR_RS07955 and MCR_RS05295 and MCR_RS03275 and MCR_RS07185 and MCR_RS07095 and MCR_RS07115 and MCR_RS02400 and MCR_RS07285 and MCR_RS07130 and MCR_RS07025 and MCR_RS07065 and MCR_RS07085 and MCR_RS07075 and MCR_RS07060 and MCR_RS07045 and MCR_RS06580 and MCR_RS04625 and MCR_RS07400 and MCR_RS07135 and MCR_RS00640 and MCR_RS07100 and MCR_RS05370 and MCR_RS02470 and MCR_RS02725 and MCR_RS07090 and MCR_RS02695 and MCR_RS06120 and MCR_RS02645 and MCR_RS00600 and MCR_RS07125 and MCR_RS05750 and MCR_RS00650.
- ALCTT <-> 2-Oxo-3-hydroxyisovalerate in the cytosol. 2-Acetolactate methylmutase (EC 5.4.99.3), encoded by MCR_RS06965.
- hexadecanoyl-acp + Malonyl-acyl-carrierprotein- -> CO2 + ACP + 3-Oxooctodecanoyl-ACP in the cytosol. 3-Oxooctodecanoyl-ACP:malonyl-[acyl-carrier-protein] C-acyltransferase (decarboxylating) (EC 2.3.1.0), encoded by MCR_RS03940 and MCR_RS08330.
- NADPH + H+ + 3-Oxooctodecanoyl-ACP <-> NADP + 3-Hydroxyoctodecanoyl-ACP in the cytosol. 3-Hydroxyoctodecanoyl-ACP:NADP+ oxidoreductase (EC 1.1.1.0), encoded by MCR_RS02145 and MCR_RS06995.
- H2O + 5-Hydroxyisourate -> CO2 + H+ + (R)-Allantoin in the cytosol. rxn04132, no gene assigned.
- ATP + CoA + fa1 -> PPi + AMP + fa1coa in the cytosol. FACOAL140(ISO) (EC 6.2.1.3), encoded by MCR_RS06280 and MCR_RS06275.
- Quinol + 2 NO <-> H2O + Chinone + Nitrous oxide in the cytosol. Nitrous-oxide:(acceptor) oxidoreductase (NO-forming) (EC 1.7.99.7), encoded by MCR_RS00610.
- NADH + H+ + 4-methyl-trans-pent-2-enoyl-ACP -> NAD + 4-methyl-pentanoyl-ACP in the cytosol. 4-methyl-trans-pent-2-enoyl-ACP:NAD+ oxidoreductase (A-specific) (EC 1.3.1.0), encoded by MCR_RS04895.
- Malonyl-acyl-carrierprotein- + 4-methyl-pentanoyl-ACP -> CO2 + ACP + 6-methyl-3-oxo-heptanoyl-ACP in the cytosol. 4-methyl-pentanoyl-ACP:malonyl-[acyl-carrier-protein] C-acyltransferase (decarboxylating) (EC 2.3.1.0), encoded by MCR_RS03940 and MCR_RS08330.
- NADPH + H+ + 6-methyl-3-oxo-heptanoyl-ACP <-> NADP + 6-methyl-3-hydroxy-heptanoyl-ACP in the cytosol. 6-methyl-3-oxo-heptanoyl-ACP:NADP+ oxidoreductase (EC 1.1.1.0), encoded by MCR_RS02145 and MCR_RS06995.
- NADH + H+ + 12-methyl-trans-tridec-2-enoyl-ACP -> NAD + 12-methyl-tridecanoyl-ACP in the cytosol. 12-methyl-trans-tridec-2-enoyl-ACP:NAD+ oxidoreductase (A-specific) (EC 1.3.1.0), encoded by MCR_RS04895.
- Malonyl-acyl-carrierprotein- + 12-methyl-tridecanoyl-ACP -> CO2 + ACP + 14-methyl-3-oxo-pentadecanoyl-ACP in the cytosol. 12-methyl-tridecanoyl-ACP:malonyl-[acyl-carrier-protein] C-acyltransferase (decarboxylating) (EC 2.3.1.0), encoded by MCR_RS03940 and MCR_RS08330.
- NADPH + H+ + 14-methyl-3-oxo-pentadecanoyl-ACP <-> NADP + 14-methyl-3-hydroxy-pentadecanoyl-ACP in the cytosol. 14-methyl-3-oxo-pentadecanoyl-ACP:NADP+ oxidoreductase (EC 1.1.1.0), encoded by MCR_RS02145 and MCR_RS06995.
- H+ + Glycerol-3-phosphate + Palmitoyl-CoA -> CoA + 1-hexadecanoyl-sn-glycerol 3-phosphate in the cytosol. glycerol-3-phosphate: acyl-coa acyltransferase (16:0) (EC 2.3.1.15), encoded by MCR_RS08185.
- Palmitoyl-CoA + 1-hexadecanoyl-sn-glycerol 3-phosphate -> CoA + 1,2-dihexadecanoyl-sn-glycerol 3-phosphate in the cytosol. palmitoyl-1-acylglycerol-3-phosphate O-acyltransferase (EC 2.3.1.51), encoded by MCR_RS02045.
- 4a-Hydroxytetrahydrobiopterin <-> H2O + Dihydrobiopterin in the cytosol. 4a-hydroxytetrahydrobiopterin hydro-lyase (EC 4.2.1.96), encoded by MCR_RS07545.
- ATP + CoA + fa11 -> PPi + AMP + fa11coa in the cytosol. FACOAL170(ISO) (EC 6.2.1.3), encoded by MCR_RS06280 and MCR_RS06275.
- D-glucose-6-phosphate <-> D-fructose-6-phosphate in the cytosol. D-glucose-6-phosphate aldose-ketose-isomerase (EC 5.3.1.9), encoded by MCR_RS08175.
- ATP + CoA + fa3 -> PPi + AMP + fa3coa in the cytosol. FACOAL150(ISO) (EC 6.2.1.3), encoded by MCR_RS06280 and MCR_RS06275.
- NAD + Dihydrolipoamide <-> NADH + H+ + Lipoamide in the cytosol. Dihydrolipoamide:NAD+ oxidoreductase (EC 1.8.1.4), encoded by MCR_RS00340 or MCR_RS07460.
- NADH + H+ + 8-methyl-trans-non-2-enoyl-ACP -> NAD + 8-methyl-nonanoyl-ACP in the cytosol. 8-methyl-trans-non-2-enoyl-ACP:NAD+ oxidoreductase (A-specific) (EC 1.3.1.0), encoded by MCR_RS04895.
- Malonyl-acyl-carrierprotein- + 8-methyl-nonanoyl-ACP -> CO2 + ACP + 10-methyl-3-oxo-undecanoyl-ACP in the cytosol. 8-methyl-nonanoyl-ACP:malonyl-[acyl-carrier-protein] C-acyltransferase (decarboxylating) (EC 2.3.1.0), encoded by MCR_RS03940 and MCR_RS08330.
- NADPH + H+ + 10-methyl-3-oxo-undecanoyl-ACP <-> NADP + 10-methyl-3-hydroxy-undecanoyl-ACP in the cytosol. 10-methyl-3-oxo-undecanoyl-ACP:NADP+ oxidoreductase (EC 1.1.1.0), encoded by MCR_RS02145 and MCR_RS06995.
- H2O + 5-Hydroxyisourate -> CO2 + H+ + Allantoin in the cytosol. rxn04133, no gene assigned.
- NADP + Protein dithiol <-> NADPH + H+ + Protein disulfide in the cytosol. protein-dithiol:NADP+ oxidoreductase (EC 1.8.1.8), encoded by MCR_RS02550.
- H2O + Cystathionine -> NH3 + Pyruvate + Homocysteine in the cytosol. Cystathionine L-homocysteine-lyase (deaminating) (EC 4.4.1.8), encoded by MCR_RS00230.
- TPP + ALCTT <-> Pyruvate + 2-Hydroxyethyl-ThPP in the cytosol. 2-Acetolactate pyruvate-lyase (carboxylating) (EC 2.2.1.6), encoded by MCR_RS06975 and MCR_RS06970.
- 2-Oxobutyrate + 2-Hydroxyethyl-ThPP <-> TPP + 2-Aceto-2-hydroxybutanoate in the cytosol. (S)-2-Aceto-2-hydroxybutanoate pyruvate-lyase (carboxylating) (EC 2.2.1.6), encoded by MCR_RS06975 and MCR_RS06970.
- NADH + H+ + trans-Octodec-2-enoyl-ACP -> NAD + Octodecanoyl-ACP in the cytosol. trans-Octodec-2-enoyl-ACP:NAD+ oxidoreductase (A-specific) (EC 1.3.1.0), encoded by MCR_RS04895.
- O2 + 2 Isobutyryl-CoA -> 2 H2O + 2 Methacrylyl-CoA in the cytosol. 2-Methylpropanoyl-CoA:oxygen 2,3-oxidoreductase (EC 1.3.99.2), encoded by MCR_RS00200.
- Isopentenyldiphosphate + all-trans-Heptaprenyl diphosphate -> PPi + H+ + Farnesylfarnesylgeraniol in the cytosol. rxn12008 (EC 2.5.1.-), no gene assigned.
- 4-Aminobutanal + 1,3-Propanediamine + FADH2 -> H2O + FAD + H+ + Spermidine in the cytosol. Spermidine dehydrogenase, no gene assigned.
- 2-Oxoglutarate + H+ + Isochorismate -> CO2 + Pyruvate + SHCHC in the cytosol. menaquinone biosynthesis protein-related (EC 2.5.1.64, 4.1.1.71, 4.1.3.-), no gene assigned.
- NAD + 4-Hydroxy-benzylalcohol -> NADH + H+ + p-Hydroxybenzaldehyde in the cytosol. 4-hydroxy-benzyl-alcohol dehydrogenase, no gene assigned.
- H2O + Adenosine 3-5-bisphosphate -> Phosphate + AMP in the cytosol. Adenosine 3',5'-bisphosphate 3'-phosphohydrolase (EC 3.1.3.7), no gene assigned.
- S-Adenosyl-homocysteine + H+ + 5-Methyltetrahydropteroyltri-L-glutamate <-> S-Adenosyl-L-methionine + Tetrahydropteroyltri-L-glutamate in the cytosol. Methyltransferase (EC 2.1.1.-), encoded by MCR_RS06655.
- NADH + L-Serine + H+ + Tetrahydropteroyltri-L-glutamate -> H2O + NAD + Glycine + 5-Methyltetrahydropteroyltri-L-glutamate in the cytosol. 5-methyltetrahydropteroyltri-l-glutamate synthesis, no gene assigned.
- H2O + trdox + Peptide-L-methionine <-> trdrd + Peptide-L-methionine (R)-S-oxide in the cytosol. peptide-methionine:thioredoxin-disulfide S-oxidoreductase (EC 1.8.4.12), encoded by MCR_RS05095 and MCR_RS03115.
- H2O2 + trdrd -> 2 H2O + trdox in the cytosol. hydrogen peroxide reductase (thioredoxin) (EC 1.11.1.-), encoded by MCR_RS07865.